Organism: Rattus norvegicus
Category: Metabolic
Propagated by homology from PW024133

Summary:
A triglyceride (TG, triacylglycerol, TAG, or triacylglyceride) is an ester derived from glycerol and three fatty acids. Triglycerides are the main constituents of body fat in humans and other animals, as well as vegetable fat. They are also present in the blood to enable the bidirectional transference of adipose fat and blood glucose from the liver, and are a major component of human skin oils. (Wikipedia) De novo biosynthesis of triglycerides is also known as the phosphatidic acid pathway, and it is mainly associated with the liver and adipose tissue. All membrane-localized enzymes are coloured dark green in the image. First, dihydroxyacetone phosphate (or glycerone phosphate) from glycolysis is used by the cytosolic enzyme glycerol-3-phosphate dehydrogenase [NAD(+)] to synthesize sn-glycerol 3-phosphate. Second, the mitochondrial outer membrane enzyme glycerol-3-phosphate acyltransferase esterifies an acyl-group to the sn-1 position of sn-glycerol 3-phosphate to form 1-acyl-sn-glycerol 3-phosphate (lysophosphatidic acid or LPA). The next three steps are localized to the endoplasmic reticulum membrane. The enzyme 1-acyl-sn-glycerol-3-phosphate acyltransferase converts LPA into phosphatidic acid (1,2-diacyl-sn-glycerol 3-phosphate) by esterifying an acyl-group to the sn-2 position of the glycerol backbone. Next, magnesium-dependent phosphatidate phosphatase catalyzes the conversion of phosphatidic acid into diacylglycerol. Last, the enzyme diacylglycerol O-acyltransferase synthesizes triacylglycerol from diacylglycerol and a fatty acyl-CoA.

Proteins:
Glycerol-3-phosphate dehydrogenase [NAD(+)], cytoplasmic (Gpd1, Q5I0F4)

Metabolites:
Arachidonyl-CoA; Coenzyme A; DG(20:3(5Z,8Z,11Z)/20:4(5Z,8Z,11Z,14Z)/0:0); Dihydroxyacetone phosphate; Glycerol 3-phosphate; Hydrogen Ion; LysoPA(20:3(5Z,8Z,11Z)/0:0); Meadoyl-CoA; NAD; NADH; PA(20:3(5Z,8Z,11Z)/20:4(5Z,8Z,11Z,14Z)); Phosphate; TG(20:3(5Z,8Z,11Z)/20:4(5Z,8Z,11Z,14Z)/18:3(9Z,12Z,15Z)); Water; α-Linolenoyl-CoA

Reactions among these elements:
1. Dihydroxyacetone phosphate + NADH => Glycerol 3-phosphate + NAD; enzyme: Glycerol-3-phosphate dehydrogenase [NAD(+)], cytoplasmic
2. Meadoyl-CoA + Glycerol 3-phosphate => Coenzyme A + LysoPA(20:3(5Z,8Z,11Z)/0:0); enzyme: Glycerol-3-phosphate acyltransferase (Gpat2)
3. LysoPA(20:3(5Z,8Z,11Z)/0:0) + Arachidonyl-CoA => Coenzyme A + PA(20:3(5Z,8Z,11Z)/20:4(5Z,8Z,11Z,14Z)); enzyme: 1-Acyl-sn-glycerol-3-phosphate acyltransferase
4. PA(20:3(5Z,8Z,11Z)/20:4(5Z,8Z,11Z,14Z)) + Water => DG(20:3(5Z,8Z,11Z)/20:4(5Z,8Z,11Z,14Z)/0:0) + Phosphate; enzyme: Phosphatidate phosphatase
5. DG(20:3(5Z,8Z,11Z)/20:4(5Z,8Z,11Z,14Z)/0:0) + α-Linolenoyl-CoA => TG(20:3(5Z,8Z,11Z)/20:4(5Z,8Z,11Z,14Z)/18:3(9Z,12Z,15Z)) + Coenzyme A; enzyme: Diacylglycerol O-acyltransferase

Pathway: De Novo Triacylglycerol Biosynthesis TG(20:3(5Z,8Z,11Z)/20:4(5Z,8Z,11Z,14Z)/18:3(9Z,12Z,15Z)) (PW173792)